matlab_r5 (LabFisUFV/lista-GEM): Biosynthesis of amino acids
Organism: Rhodotorula toruloides
138 reactions and 107 genes.

reaction | equation | compartment | EC | gene rule | PMID
r_0020: 2-deoxy-D-arabino-heptulosonate 7-phosphate synthetase | D-erythrose 4-phosphate + H2O + phosphoenolpyruvate → 7-phospho-2-dehydro-3-deoxy-D-arabino-heptonic acid + phosphate | mitochondrion | 2.5.1.54 | RHTO_02272 or RHTO_03757 | -
r_0028: 2-methylcitrate synthase | H2O + oxaloacetate + propionyl-CoA → 2-methylcitrate + CoA + H+ | mitochondrion | 2.3.3.1 | RHTO_06409 | -
r_0030: 2-oxo-4-methyl-3-carboxypentanoate decarboxylation | (2S)-2-isopropyl-3-oxosuccinate + H+ → 4-methyl-2-oxopentanoate + CO2 | mitochondrion | 2.6.1.42 | RHTO_08045 | -
r_0700: leucine transaminase | 2-oxoglutarate + L-leucine ⇌ 4-methyl-2-oxopentanoate + L-glutamate | mitochondrion | 2.6.1.42 | RHTO_08045 | -
r_0118: acteylornithine transaminase | 2-acetamido-5-oxopentanoate + L-glutamate → 2-oxoglutarate + N(2)-acetyl-L-ornithine | mitochondrion | 2.6.1.11 | RHTO_07003 | -
r_0664: isoleucine transaminase | 2-oxoglutarate + L-isoleucine ⇌ (S)-3-methyl-2-oxopentanoate + L-glutamate | mitochondrion | 2.6.1.42 | RHTO_08045 | -
r_0217: aspartate transaminase | L-glutamate + oxaloacetate → 2-oxoglutarate + L-aspartate | mitochondrion | 2.6.1.1 | RHTO_01027 | -
r_0674: L-alanine transaminase | 2-oxoglutarate + L-alanine ⇌ L-glutamate + pyruvate | mitochondrion | 2.6.1.2 | RHTO_04103 | -
r_0761: N-acteylglutamate synthase | acetyl-CoA + L-glutamate → CoA + H+ + N-acetyl-L-glutamate | mitochondrion | 2.3.1.1, 2.3.1.35 | RHTO_05134 | -
r_0115: acetylglutamate kinase | ATP + N-acetyl-L-glutamate → ADP + N-acetyl-L-gamma-glutamyl phosphate | mitochondrion | 1.2.1.38, 2.7.2.8 | RHTO_01392 | -
r_0759: N-acetyl-g-glutamyl-phosphate reductase | H+ + N-acetyl-L-gamma-glutamyl phosphate + NADPH → 2-acetamido-5-oxopentanoate + NADP(+) + phosphate | mitochondrion | 1.2.1.38, 2.7.2.8 | RHTO_01392 | -
r_2131: isocitrate dehydrogenase | isocitrate + NADP(+) → 2-oxoglutarate + CO2 + NADPH | mitochondrion | 1.1.1.42 | RHTO_04315 | -
r_0682: L-erythro-4-hydroxyglutamate:2-oxoglutarate aminotransferase | 2-oxoglutarate + erythro-4-hydroxy-L-glutamic acid → 4-hydroxy-2-oxoglutarate + L-glutamate | mitochondrion | 2.6.1.1 | RHTO_01027 | -
r_0818: ornithine transacetylase | L-glutamate + N(2)-acetyl-L-ornithine → N-acetyl-L-glutamate + ornithine | mitochondrion | 2.3.1.1, 2.3.1.35 | RHTO_05134 | -
r_1088: valine transaminase, mitochondiral | 2-oxoglutarate + L-valine ⇌ 3-methyl-2-oxobutanoate + L-glutamate | mitochondrion | 2.6.1.42 | RHTO_08045 | -
r_0025: 2-isopropylmalate synthase | 3-methyl-2-oxobutanoate + acetyl-CoA + H2O → 2-isopropylmalate + CoA + H+ | mitochondrion | 2.3.3.13 | RHTO_03109 | -
r_1838: homocitrate synthase | 2-oxoglutarate + acetyl-CoA + H2O → CoA + H+ + homocitrate | mitochondrion | 2.3.3.14 | RHTO_06979 | -
r_0027: 2-methylcitrate dehydratase | homocitrate ⇌ but-1-ene-1,2,4-tricarboxylic acid + H2O | mitochondrion | 4.2.1.36 | RHTO_05318 | -
r_0542: homoacontinate hydratase | but-1-ene-1,2,4-tricarboxylic acid + H2O ⇌ homoisocitrate | mitochondrion | 4.2.1.36 | RHTO_00539 or RHTO_05318 or RHTO_08030 | -
r_0545: homoisocitrate dehydrogenase | homoisocitrate + NAD → 2-oxoadipic acid + CO2 + H+ + NADH | mitochondrion | 1.1.1.87 | RHTO_06717 | -
r_0016: 2-aceto-2-hydroxybutanoate synthase | 2-oxobutanoate + H+ + pyruvate → (S)-2-acetyl-2-hydroxybutanoate + CO2 | mitochondrion | 2.2.1.6 | (RHTO_03988 and RHTO_03298) or RHTO_03298 | -
r_0669: ketol-acid reductoisomerase (2-aceto-2-hydroxybutanoate) | (S)-2-acetyl-2-hydroxybutanoate + H+ + NADPH → (2R,3R)-2,3-dihydroxy-3-methylpentanoate + NADP(+) | mitochondrion | 1.1.1.86 | RHTO_04566 | -
r_0353: dihydroxy-acid dehydratase (2,3-dihydroxy-3-methylpentanoate) | (2R,3R)-2,3-dihydroxy-3-methylpentanoate → (S)-3-methyl-2-oxopentanoate + H2O | mitochondrion | 4.2.1.9 | RHTO_06694 or RHTO_08062 | -
r_0097: acetolactate synthase | H+ + 2 pyruvate → 2-acetyllactic acid + CO2 | mitochondrion | 2.2.1.6 | (RHTO_03988 and RHTO_03298) or RHTO_03298 | -
r_0096: acetohydroxy acid isomeroreductase | 2-acetyllactic acid + H+ + NADPH → (R)-2,3-dihydroxy-3-methylbutanoate + NADP(+) | mitochondrion | 1.1.1.86 | RHTO_04566 | -
r_0352: dihydroxy-acid dehydratase (2,3-dihydroxy-3-methylbutanoate) | (R)-2,3-dihydroxy-3-methylbutanoate → 3-methyl-2-oxobutanoate + H2O | mitochondrion | 4.2.1.9 | RHTO_06694 or RHTO_08062 | -
r_0060: 3-isopropylmalate dehydratase | (2R,3S)-3-isopropylmalate ⇌ 2-isopropylmaleic acid + H2O | cytoplasm | 4.2.1.33 | RHTO_07040 | -
r_0023: 2-isopropylmalate hydratase | 2-isopropylmaleic acid + H2O ⇌ 2-isopropylmalate | cytoplasm | 4.2.1.33 | RHTO_07040 | -
r_0061: 3-isopropylmalate dehydrogenase | (2R,3S)-3-isopropylmalate + NAD → (2S)-2-isopropyl-3-oxosuccinate + H+ + NADH | cytoplasm | 1.1.1.85 | RHTO_07196 | -
r_0029: 2-oxo-4-methyl-3-carboxypentanoate decarboxylation | (2S)-2-isopropyl-3-oxosuccinate + H+ → 4-methyl-2-oxopentanoate + CO2 | cytoplasm | 2.6.1.42 | RHTO_05760 | -
r_0699: leucine transaminase | 2-oxoglutarate + L-leucine ⇌ 4-methyl-2-oxopentanoate + L-glutamate | cytoplasm | 2.6.1.42 | RHTO_05760 | -
r_0018: 2-aminoadipate transaminase | 2-oxoadipic acid + L-glutamate ⇌ 2-oxoglutarate + L-2-aminoadipate | cytoplasm | 2.6.1.39, 2.6.1.57, 2.6.1.7 | RHTO_07353 | -
r_0216: aspartate transaminase | 2-oxoglutarate + L-aspartate ⇌ L-glutamate + oxaloacetate | cytoplasm | 2.6.1.1 | RHTO_00425 | -
r_0468: glutamate 5-kinase | ATP + L-glutamate → ADP + L-gamma-glutamyl phosphate | cytoplasm | 2.7.2.11 | RHTO_02811 | -
r_0473: glutamate-5-semialdehyde dehydrogenase | H+ + L-gamma-glutamyl phosphate + NADPH → L-glutamic 5-semialdehyde + NADP(+) + phosphate | cytoplasm | 1.2.1.41 | RHTO_05993 | -
r_0659: isocitrate dehydrogenase (NADP) | isocitrate + NADP(+) → 2-oxoglutarate + CO2 + NADPH | cytoplasm | 1.1.1.42 | RHTO_04315 | -
r_0472: glutamate synthase (NADH2) | 2-oxoglutarate + H+ + L-glutamine + NADH → 2 L-glutamate + NAD | cytoplasm | 1.4.1.14 | RHTO_00025 | -
r_0476: glutamine synthetase | ammonium + ATP + L-glutamate → ADP + H+ + L-glutamine + phosphate | cytoplasm | 6.3.1.2 | RHTO_00673 | -
r_0203: anthranilate synthase | chorismate + L-glutamine → anthranilate + H+ + L-glutamate + pyruvate | cytoplasm | 4.1.3.27 | RHTO_02730 and RHTO_02564 | -
r_0202: anthranilate phosphoribosyltransferase | anthranilate + PRPP → diphosphate + N-(5-phospho-beta-D-ribosyl)anthranilate | cytoplasm | 2.4.2.18 | RHTO_07763 | -
r_0913: phosphoribosylanthranilate isomerase | N-(5-phospho-beta-D-ribosyl)anthranilate → 1-(2-carboxyphenylamino)-1-deoxy-D-ribulose 5-phosphate | cytoplasm | 5.3.1.24 | RHTO_02564 | -
r_0566: indole-3-glycerol-phosphate synthase | 1-(2-carboxyphenylamino)-1-deoxy-D-ribulose 5-phosphate + H+ → 1-C-(indol-3-yl)glycerol 3-phosphate + CO2 + H2O | cytoplasm | 4.1.1.48, 4.1.3.27 | RHTO_02564 | -
r_1055: tryptophan synthase (indoleglycerol phosphate) | 1-C-(indol-3-yl)glycerol 3-phosphate + L-serine → glyceraldehyde 3-phosphate + H2O + L-tryptophan | cytoplasm | 4.2.1.20 | RHTO_04213 or RHTO_04214 | -
r_0450: fructose-bisphosphate aldolase | D-fructose 1,6-bisphosphate ⇌ dihydroxyacetone phosphate + glyceraldehyde 3-phosphate | cytoplasm | 4.1.2.13 | RHTO_03043 | -
r_0322: D-fructose 1-phosphate D-glyceraldehyde-3-phosphate-lyase | D-fructose 1-phosphate ⇌ D-glyceraldehyde + dihydroxyacetone phosphate | cytoplasm | 4.1.2.13 | RHTO_03043 | -
r_0990: sedoheptulose 1,7-bisphosphate D-glyceraldehyde-3-phosphate-lyase | sedoheptulose 1,7-bisphosphate ⇌ D-erythrose 4-phosphate + dihydroxyacetone phosphate | cytoplasm | 4.1.2.13 | RHTO_03043 | -
r_0042: 3-deoxy-D-arabino-heptulosonate 7-phosphate synthetase | D-erythrose 4-phosphate + H2O + phosphoenolpyruvate → 7-phospho-2-dehydro-3-deoxy-D-arabino-heptonic acid + phosphate | cytoplasm | 2.5.1.54 | RHTO_02272 or RHTO_03757 | -
r_0040: 3-dehydroquinate synthase | 7-phospho-2-dehydro-3-deoxy-D-arabino-heptonic acid → 3-dehydroquinate + phosphate | cytoplasm | 1.1.1.25, 2.5.1.19, 2.7.1.71, 4.2.1.10, 4.2.3.4 | RHTO_01057 | -
r_0039: 3-dehydroquinate dehydratase | 3-dehydroquinate → 3-dehydroshikimate + H2O | cytoplasm | 1.1.1.25, 2.5.1.19, 2.7.1.71, 4.2.1.10, 4.2.3.4 | RHTO_01057 | -
r_0996: shikimate dehydrogenase | 3-dehydroshikimate + H+ + NADPH → NADP(+) + shikimate | cytoplasm | 1.1.1.25, 2.5.1.19, 2.7.1.71, 4.2.1.10, 4.2.3.4 | RHTO_01057 | -
r_0997: shikimate kinase | ATP + shikimate → 3-phosphoshikimic acid + ADP + H+ | cytoplasm | 1.1.1.25, 2.5.1.19, 2.7.1.71, 4.2.1.10, 4.2.3.4 | RHTO_01057 | -
r_0065: 3-phosphoshikimate 1-carboxyvinyltransferase | 3-phosphoshikimic acid + phosphoenolpyruvate → 5-O-(1-carboxyvinyl)-3-phosphoshikimic acid + phosphate | cytoplasm | 1.1.1.25, 2.5.1.19, 2.7.1.71, 4.2.1.10, 4.2.3.4 | RHTO_01057 | -
r_0279: chorismate synthase | 5-O-(1-carboxyvinyl)-3-phosphoshikimic acid → chorismate + phosphate | cytoplasm | 4.2.3.5 | RHTO_05784 | -
r_0278: chorismate mutase | chorismate → prephenate | cytoplasm | 5.4.99.5 | RHTO_03895 | -
r_0938: prephenate dehydratase | H+ + prephenate → CO2 + H2O + keto-phenylpyruvate | cytoplasm | 4.2.1.51 | RHTO_03474 | -
r_0851: phenylalanine transaminase | 2-oxoglutarate + L-phenylalanine ⇌ keto-phenylpyruvate + L-glutamate | cytoplasm | 2.6.1.39, 2.6.1.57 | RHTO_00143 or RHTO_07034 | -
r_0538: histidinol-phosphate transaminase | 3-(imidazol-4-yl)-2-oxopropyl dihydrogen phosphate + L-glutamate → 2-oxoglutarate + L-histidinol phosphate | cytoplasm | 2.6.1.9 | RHTO_06254 | -
r_0663: isoleucine transaminase | 2-oxoglutarate + L-isoleucine ⇌ (S)-3-methyl-2-oxopentanoate + L-glutamate | cytoplasm | 2.6.1.42 | RHTO_05760 | -
r_0918: phosphoserine transaminase | 3-phospho-hydroxypyruvate + L-glutamate → 2-oxoglutarate + 3-phospho-serine | cytoplasm | 2.6.1.52 | RHTO_03027 | -
r_0681: L-erythro-4-hydroxyglutamate:2-oxoglutarate aminotransferase | 2-oxoglutarate + erythro-4-hydroxy-L-glutamic acid → 4-hydroxy-2-oxoglutarate + L-glutamate | cytoplasm | 2.6.1.1 | RHTO_00425 | -
r_0989: saccharopine dehydrogenase (NADP, L-glutamate forming) | H+ + L-allysine + L-glutamate + NADPH → H2O + L-saccharopine + NADP(+) | cytoplasm | 1.5.1.10 | RHTO_04540 | -
r_0988: saccharopine dehydrogenase (NAD, L-lysine forming) | H2O + L-saccharopine + NAD → 2-oxoglutarate + H+ + L-lysine + NADH | cytoplasm | 1.5.1.7 | RHTO_03579 | -
r_1056: tryptophan transaminase | 2-oxoglutarate + L-tryptophan → indole-3-pyruvate + L-glutamate | cytoplasm | 2.6.1.39, 2.6.1.57 | RHTO_00143 or RHTO_07034 | -
r_1063: tyrosine transaminase | 3-(4-hydroxyphenyl)pyruvate + L-glutamate ⇌ 2-oxoglutarate + L-tyrosine | cytoplasm | 2.6.1.39, 2.6.1.57 | RHTO_00143 or RHTO_07034 | -
r_1087: valine transaminase | 2-oxoglutarate + L-valine ⇌ 3-methyl-2-oxobutanoate + L-glutamate | cytoplasm | 2.6.1.42 | RHTO_05760 | -
r_0024: 2-isopropylmalate synthase | 3-methyl-2-oxobutanoate + acetyl-CoA + H2O → 2-isopropylmalate + CoA + H+ | cytoplasm | 2.3.3.13 | RHTO_03109 | -
r_0917: phosphoserine phosphatase (L-serine) | 3-phospho-serine + H2O → L-serine + phosphate | cytoplasm | 3.1.3.3 | RHTO_03868 | -
r_0309: cystathionine beta-synthase | L-homocysteine + L-serine → H2O + L-cystathionine | cytoplasm | 4.2.1.22 | RHTO_00024 | -
r_0308: cystathionine b-lyase | H2O + L-cystathionine → ammonium + L-homocysteine + pyruvate | cytoplasm | 4.4.1.8 | RHTO_02122 | -
r_0085: 5-methyltetrahydropteroyltriglutamate-homocysteine S-methyltransferase | 5-methyltetrahydropteroyltri-L-glutamic acid + L-homocysteine → L-methionine + tetrahydropteroyltri-L-glutamic acid | cytoplasm | 2.1.1.14 | RHTO_07691 | -
r_0726: methionine adenosyltransferase | ATP + H2O + L-methionine → diphosphate + phosphate + S-adenosyl-L-methionine | cytoplasm | 2.5.1.6 | RHTO_07080 | -
r_0727: methionine synthase | 5-methyltetrahydrofolate + L-homocysteine → H+ + L-methionine + THF | cytoplasm | 2.1.1.14 | RHTO_07691 | -
r_0502: glycine hydroxymethyltransferase | L-serine + THF ⇌ 5,10-methylenetetrahydrofolate + H2O + L-glycine | cytoplasm | 2.1.2.1 | RHTO_04131 | -
r_0958: pyruvate carboxylase | ATP + bicarbonate + pyruvate → ADP + H+ + oxaloacetate + phosphate | cytoplasm | 6.4.1.1 | RHTO_01350 or RHTO_01732 or RHTO_02628 | -
r_0310: cystathionine g-lyase | H2O + L-cystathionine → 2-oxobutanoate + ammonium + L-cysteine | cytoplasm | 4.4.1.1 | RHTO_01498 or RHTO_02122 | -
r_0311: cystathionine gamma-synthase | L-cysteine + O-acetyl-L-homoserine → acetate + H+ + L-cystathionine | cytoplasm | 2.5.1.48 | RHTO_00815 | -
r_0815: O-succinylhomoserine lyase (L-cysteine) | L-cysteine + O-succinyl-L-homoserine ⇌ H+ + L-cystathionine + succinate | cytoplasm | 4.4.1.1 | RHTO_00815 or RHTO_01498 or RHTO_02122 | -
r_0689: L-serine deaminase | L-serine → ammonium + pyruvate | cytoplasm | 4.3.1.17, 4.3.1.19 | RHTO_04169 | -
r_0537: histidinol-phosphatase | H2O + L-histidinol phosphate → L-histidinol + phosphate | cytoplasm | 3.1.3.15 | RHTO_06924 | -
r_0536: histidinol dehydrogenase | H2O + L-histidinol + 2 NAD → 3 H+ + L-histidine + 2 NADH | cytoplasm | 1.1.1.23, 3.5.4.19, 3.6.1.31 | RHTO_00518 | -
r_1048: transaldolase | glyceraldehyde 3-phosphate + sedoheptulose 7-phosphate ⇌ D-erythrose 4-phosphate + D-fructose 6-phosphate | cytoplasm | 2.2.1.2 | RHTO_06955 | -
r_1050: transketolase 2 | D-erythrose 4-phosphate + D-xylulose 5-phosphate ⇌ D-fructose 6-phosphate + glyceraldehyde 3-phosphate | cytoplasm | 2.2.1.1 | RHTO_03248 or RHTO_03251 | -
r_0886: phosphofructokinase | ATP + D-fructose 6-phosphate → ADP + D-fructose 1,6-bisphosphate + H+ | cytoplasm | 2.7.1.11 | RHTO_00494 | -
r_0486: glyceraldehyde-3-phosphate dehydrogenase | glyceraldehyde 3-phosphate + NAD + phosphate ⇌ 1,3-bisphospho-D-glycerate + H+ + NADH | cytoplasm | 1.2.1.12 | RHTO0S_19e00408g or RHTO_01292 or RHTO_03746 | -
r_0356: diphosphoglyceromutase | 1,3-bisphospho-D-glycerate ⇌ 2,3-bisphospho-D-glyceric acid + H+ | cytoplasm | 5.4.2.11 | RHTO_07773 | -
r_0892: phosphoglycerate kinase | 1,3-bisphospho-D-glycerate + ADP ⇌ 3-phosphonato-D-glycerate(3-) + ATP | cytoplasm | 2.7.2.3 | RHTO0S_30e00254g or RHTO_00033 | -
r_0891: phosphoglycerate dehydrogenase | 3-phosphonato-D-glycerate(3-) + NAD → 3-phospho-hydroxypyruvate + H+ + NADH | cytoplasm | 1.1.1.399, 1.1.1.95 | RHTO_00279 or RHTO_07093 | -
r_0893: phosphoglycerate mutase | 3-phosphonato-D-glycerate(3-) ⇌ 2-phospho-D-glyceric acid | cytoplasm | 5.4.2.11 | RHTO_04793 or RHTO_07535 or RHTO_07773 | -
r_0366: enolase | 2-phospho-D-glyceric acid ⇌ H2O + phosphoenolpyruvate | cytoplasm | 4.2.1.11 | RHTO_00323 | -
r_0962: pyruvate kinase | ADP + H+ + phosphoenolpyruvate → ATP + pyruvate | cytoplasm | 2.7.1.40 | RHTO_01610 | -
r_1049: transketolase 1 | D-xylulose 5-phosphate + ribose-5-phosphate ⇌ glyceraldehyde 3-phosphate + sedoheptulose 7-phosphate | cytoplasm | 2.2.1.1 | RHTO_03248 or RHTO_03251 | -
r_1054: triose-phosphate isomerase | dihydroxyacetone phosphate ⇌ glyceraldehyde 3-phosphate | cytoplasm | 5.3.1.1 | RHTO_01329 | -
r_0887: phosphofructokinase (s7p) | ATP + sedoheptulose 7-phosphate → ADP + H+ + sedoheptulose 1,7-bisphosphate | cytoplasm | 2.7.1.11 | RHTO_00494 | -
r_2126: sedoheptulose bisphosphatase | sedoheptulose 1,7-bisphosphate → phosphate + sedoheptulose 7-phosphate | cytoplasm | 3.1.3.37 | RHTO_05036 | -
r_0563: Imidazole-glycerol-3-phosphate synthase | 5-[(5-phospho-1-deoxy-D-ribulos-1-ylamino)methylideneamino]-1-(5-phospho-D-ribosyl)imidazole-4-carboxamide + L-glutamine → AICAR + D-erythro-1-(imidazol-4-yl)glycerol 3-phosphate + H+ + L-glutamate | cytoplasm | 2.4.2.-, 4.1.3.- | RHTO_00280 | -
r_0564: imidazoleglycerol-phosphate dehydratase | D-erythro-1-(imidazol-4-yl)glycerol 3-phosphate → 3-(imidazol-4-yl)-2-oxopropyl dihydrogen phosphate + H2O | cytoplasm | 4.2.1.19 | RHTO_02077 | -
r_0678: L-aminoadipate-semialdehyde dehydrogenase (NADPH) | ATP + H+ + L-2-aminoadipate + NADPH → AMP + diphosphate + L-allysine + NADP(+) | cytoplasm | 1.2.1.31, 1.2.1.95, 2.7.8.7 | RHTO_01494 and RHTO_06911 | -
r_0069: 4-hydroxy-L-threonine synthase | 4-(phosphonooxy)-L-threonine + H2O → 4-hydroxy-L-threonine + phosphate | cytoplasm | 4.2.3.1 | RHTO_03928 | -
r_0215: aspartate kinase | ATP + L-aspartate → 4-phospho-L-aspartate + ADP | cytoplasm | 2.7.2.4 | RHTO_08097 | -
r_0219: aspartate-semialdehyde dehydrogenase | 4-phospho-L-aspartate + H+ + NADPH → L-aspartate 4-semialdehyde + NADP(+) + phosphate | cytoplasm | 1.2.1.11 | RHTO_06811 | -
r_0546: homoserine dehydrogenase (NADH) | H+ + L-aspartate 4-semialdehyde + NADH → L-homoserine + NAD | cytoplasm | 1.1.1.3 | RHTO_05802 | -
r_0548: homoserine kinase | ATP + L-homoserine → ADP + H+ + O-phospho-L-homoserine | cytoplasm | 2.7.1.39 | RHTO_02013 | -
r_1041: threonine synthase | H2O + O-phospho-L-homoserine → L-threonine + phosphate | cytoplasm | 4.2.3.1 | RHTO_03928 | -
r_0692: L-threonine deaminase | L-threonine → 2-oxobutanoate + ammonium | cytoplasm | 4.3.1.17, 4.3.1.19 | RHTO_04169 | -
r_1040: threonine aldolase | L-threonine → acetaldehyde + L-glycine | cytoplasm | 4.1.2.48 | RHTO_04175 or RHTO_05159 | -
r_0547: homoserine dehydrogenase (NADP) | H+ + L-aspartate 4-semialdehyde + NADPH → L-homoserine + NADP(+) | cytoplasm | 1.1.1.3 | RHTO_05802 | -
r_0300: citrate synthase | acetyl-CoA + H2O + oxaloacetate → citrate + CoA + H+ | mitochondrion | 2.3.3.1 | RHTO_06406 | -
r_0302: citrate to cis-aconitate(3-) | citrate ⇌ cis-aconitate + H2O | mitochondrion | 4.2.1.3 | RHTO_00539 or RHTO_08030 | -
r_0280: cis-aconitate(3-) to isocitrate | cis-aconitate + H2O ⇌ isocitrate | mitochondrion | 4.2.1.3 | RHTO_00539 or RHTO_08030 | -
r_0658: isocitrate dehydrogenase (NAD+) | isocitrate + NAD → 2-oxoglutarate + CO2 + NADH | mitochondrion | 1.1.1.41 | RHTO_01289 or RHTO_01290 | -
r_0303: citrate to cis-aconitate(3-), cytoplasmic | citrate ⇌ cis-aconitate + H2O | cytoplasm | 4.2.1.3 | RHTO_00539 or RHTO_08030 | -
r_2305: cis-aconitate(3-) to isocitrate | cis-aconitate + H2O ⇌ isocitrate | cytoplasm | 4.2.1.3 | RHTO_00539 or RHTO_08030 | -
r_0312: cysteine synthase | hydrogen sulfide + O-acetyl-L-serine → acetate + H+ + L-cysteine | cytoplasm | 2.5.1.47, 2.5.1.49 | RHTO_02616 | -
r_0503: glycine hydroxymethyltransferase | L-serine + THF ⇌ 5,10-methylenetetrahydrofolate + H2O + L-glycine | mitochondrion | 2.1.2.1 | RHTO_04131 | -
r_0543: homocitrate synthase | 2-oxoglutarate + acetyl-CoA + H2O → CoA + H+ + homocitrate | nucleus | 2.3.3.14 | RHTO_06979 | -
r_0661: isocitrate dehydrogenase (NADP+), peroxisomal | isocitrate + NADP(+) → 2-oxoglutarate + CO2 + NADPH | peroxisome | 1.1.1.42 | RHTO_04315 | -
r_0218: aspartate transaminase | 2-oxoglutarate + L-aspartate ⇌ L-glutamate + oxaloacetate | peroxisome | 2.6.1.1 | RHTO_00425 | -
r_1065: tyrosine transaminase | 3-(4-hydroxyphenyl)pyruvate + L-glutamate → 2-oxoglutarate + L-tyrosine | peroxisome | 2.6.1.1 | RHTO_00425 | -
r_0683: L-erythro-4-hydroxyglutamate:2-oxoglutarate aminotransferase | 2-oxoglutarate + erythro-4-hydroxy-L-glutamic acid → 4-hydroxy-2-oxoglutarate + L-glutamate | peroxisome | 2.6.1.1 | RHTO_00425 | -
r_0301: citrate synthase, peroxisomal | acetyl-CoA + H2O + oxaloacetate → citrate + CoA + H+ | peroxisome | 2.3.3.16 | RHTO_07345 | -
r_0675: L-allo-threonine aldolase | L-allothreonine → acetaldehyde + L-glycine | cytoplasm | 4.1.2.48 | RHTO_04175 or RHTO_05159 | -
r_0687: L-hydroxyproline reductase (NADP) | 1-pyrroline-3-hydroxy-5-carboxylic acid + 2 H+ + NADPH → L-proline + NADP(+) | cytoplasm | 1.5.1.2 | RHTO_04419 | -
r_0693: L-threonine deaminase | L-threonine → 2-oxobutanoate + ammonium | mitochondrion | 4.3.1.19 | RHTO_06004 | -
r_0812: O-acetylhomoserine (thiol)-lyase | methanethiol + O-acetyl-L-homoserine → acetate + H+ + L-methionine | cytoplasm | 2.5.1.47, 2.5.1.49 | RHTO_02616 | -
r_0813: O-acetylhomoserine (thiol)-lyase | hydrogen sulfide + O-acetyl-L-homoserine → acetate + H+ + L-homocysteine | cytoplasm | 2.5.1.47, 2.5.1.49 | RHTO_02616 | -
r_0957: pyrroline-5-carboxylate reductase | 1-pyrroline-5-carboxylate + 2 H+ + NADPH → L-proline + NADP(+) | cytoplasm | 1.5.1.2 | RHTO_04419 | -
r_0982: ribose-5-phosphate isomerase | D-ribulose 5-phosphate ⇌ ribose-5-phosphate | cytoplasm | 5.3.1.6 | RHTO_06311 | -
r_0916: phosphoribosylpyrophosphate synthetase | ATP + ribose-5-phosphate → AMP + H+ + PRPP | cytoplasm | 2.7.6.1 | RHTO_02591 or RHTO_04328 | -
r_0225: ATP phosphoribosyltransferase | ATP + PRPP → 5-phosphoribosyl-ATP + diphosphate | cytoplasm | 2.4.2.17 | RHTO_07750 | -
r_0910: phosphoribosyl-ATP pyrophosphatase | 5-phosphoribosyl-ATP + H2O → 1-(5-phosphoribosyl)-5'-AMP + diphosphate + H+ | cytoplasm | 1.1.1.23, 3.5.4.19, 3.6.1.31 | RHTO_00514 | -
r_0909: phosphoribosyl-AMP cyclohydrolase | 1-(5-phosphoribosyl)-5'-AMP + H2O → 1-(5-phospho-D-ribosyl)-5-[(5-phospho-D-ribosylamino)methylideneamino]imidazole-4-carboxamide | cytoplasm | 1.1.1.23, 3.5.4.19, 3.6.1.31 | RHTO_00514 | -
r_0007: 1-(5-phosphoribosyl)-5-[(5-phosphoribosylamino)methylideneamino)imidazole-4-carboxamide isomerase | 1-(5-phospho-D-ribosyl)-5-[(5-phospho-D-ribosylamino)methylideneamino]imidazole-4-carboxamide → 5-[(5-phospho-1-deoxy-D-ribulos-1-ylamino)methylideneamino]-1-(5-phospho-D-ribosyl)imidazole-4-carboxamide | cytoplasm | 5.3.1.16 | RHTO_00551 | -
r_0984: ribulose 5-phosphate 3-epimerase | D-ribulose 5-phosphate ⇌ D-xylulose 5-phosphate | cytoplasm | 5.1.3.1 | RHTO_05984 | -
r_4042: raffinose invertase | raffinose → D-fructose + melibiose | extracellular | 5.3.1.16 | RHTO_00551 | -
r_0206: arginase | H2O + L-arginine → ornithine + urea | cytoplasm | 3.5.3.1 | RHTO_05160 | -
r_0816: ornithine carbamoyltransferase | carbamoyl phosphate + ornithine → H+ + L-citrulline + phosphate | cytoplasm | 2.1.3.3 | RHTO_06326 | -
r_0208: argininosuccinate synthase | ATP + L-aspartate + L-citrulline ⇌ (N(omega)-L-arginino)succinic acid + AMP + diphosphate + H+ | cytoplasm | 6.3.4.5 | RHTO_05147 | -
r_0207: argininosuccinate lyase | (N(omega)-L-arginino)succinic acid ⇌ fumarate + L-arginine | cytoplasm | 4.3.2.1 | RHTO_00558 | -

Genes: RHTO_00551, RHTO_03988, RHTO_03298, RHTO_07353, RHTO_02272, RHTO_03757, RHTO_07040, RHTO_03109, RHTO_05318, RHTO_06409, RHTO_05760, RHTO_08045, RHTO_01057, RHTO_07196, RHTO_03928, RHTO_07691, RHTO_04566, RHTO_01392, RHTO_07003, RHTO_07763, RHTO_02730, RHTO_02564, RHTO_05160, RHTO_00558, RHTO_05147, RHTO_08097, RHTO_00425, RHTO_01027, RHTO_06811, RHTO_07750, RHTO_03895, RHTO_05784, RHTO_00539, RHTO_08030, RHTO_06406, RHTO_07345, RHTO_02122, RHTO_00024, RHTO_01498, RHTO_00815, RHTO_02616, RHTO_03043, RHTO_06694, RHTO_08062, RHTO_07773, RHTO_00323, RHTO_02811, RHTO_00025, RHTO_05993, RHTO_00673, RHTO0S_19e00408g, RHTO_01292, RHTO_03746, RHTO_04131, RHTO_00518, RHTO_06924, RHTO_06254, RHTO_06979, RHTO_06717, RHTO_05802, RHTO_02013, RHTO_00280, RHTO_02077, RHTO_01289, RHTO_01290, RHTO_04315, RHTO_04103, RHTO_04175, RHTO_05159, RHTO_01494, RHTO_06911, RHTO_04419, RHTO_04169, RHTO_06004, RHTO_07080, RHTO_05134, RHTO_06326, RHTO_00143, RHTO_07034, RHTO_00494, RHTO_00279, RHTO_07093, RHTO0S_30e00254g, RHTO_00033, RHTO_04793, RHTO_07535, RHTO_00514, RHTO_02591, RHTO_04328, RHTO_03868, RHTO_03027, RHTO_03474, RHTO_01350, RHTO_01732, RHTO_02628, RHTO_01610, RHTO_06311, RHTO_05984, RHTO_03579, RHTO_04540, RHTO_06955, RHTO_03248, RHTO_03251, RHTO_01329, RHTO_04213, RHTO_04214, RHTO_05036